Citric acid cycle in Enterococcus faecium DO
Subsystem of AGORA2 Enterococcus faecium DO, a genome-scale metabolic model of Enterococcus faecium DO, version 2.01. It holds 7 reactions and 3 genes.

1. malic enzyme (NAD), EC 1.1.1.38
   L-malate + NAD+ → CO2 + NADH + Pyruvate  (cytosol)
   Genes: EFAEDRAFT_RS04030
   MetaNetX MNXR3470

2. phosphoenolpyruvate carboxykinase, EC 4.1.1.49
   ATP + Oxaloacetate ⇌ ADP + CO2 + Phosphoenolpyruvate  (cytosol)
   Genes: EFAEDRAFT_RS03010
   MetaNetX MNXR4383

3. fumarate reductase, EC 1.3.99.1
   Fumarate + Menaquinol 8 → Menaquinone 8 + Succinate  (cytosol)
   Genes: unknown genes and EFAEDRAFT_RS03680 and unknown genes
   MetaNetX MNXR26704

4. succinate dehydrogenase, EC 1.3.5.2
   FAD + Succinate ⇌ FADH2 + Fumarate  (cytosol)
   Genes: EFAEDRAFT_RS03680
   MetaNetX MNXR82874

5. fumarate reductase, EC 1.3.99.1
   2-Demethylmenaquinol 8 + Fumarate → 2-Demethylmenaquinone 8 + Succinate  (cytosol)
   Genes: EFAEDRAFT_RS03680 and unknown genes
   MetaNetX MNXR69006

6. succinate dehydrogenase (irreversible), EC 1.3.5.2
   Ubiquinone-8 + Succinate → Fumarate + Ubiquinol-8  (cytosol)
   Genes: unknown genes and EFAEDRAFT_RS03680 and unknown genes
   MetaNetX MNXR69008

7. fumarate reductase, EC 1.3.99.1
   Fumarate + Ubiquinol-8 → Ubiquinone-8 + Succinate  (cytosol)

Genes: EFAEDRAFT_RS03680, EFAEDRAFT_RS04030, EFAEDRAFT_RS03010